AGORA 1.03 Bacillus cereus AH187 (F4810/72): Folate metabolism
Organism: Bacillus cereus AH187 (F4810/72)
23 reactions and 18 genes.

1. 4-amino-4-deoxychorismate synthase (ADCS), EC 2.6.1.85
   chorismate + L-glutamine -> 4-amino-4-deoxychorismate + L-glutamate(1-)  (cytosol)
   Genes: 6666666.58844.peg.395 or 6666666.58844.peg.396 or (6666666.58844.peg.396 or 6666666.58844.peg.1594)

2. 4-aminobenzoate synthase (ADCL), EC 4.1.3.38
   4-amino-4-deoxychorismate -> 4-Aminobenzoate + H+ + pyruvate  (cytosol)
   Genes: 6666666.58844.peg.397

3. dihydropteroate synthase (DHPS)
   2-Amino-4-hydroxy-6-hydroxymethyl-7,8-dihydropteridine + 4-Aminobenzoate -> Dihydropteroate + H2O  (cytosol)
   Genes: 6666666.58844.peg.398

4. dihydrofolate synthase (DHFS), EC 6.3.2.12, 6.3.2.17
   ATP + Dihydropteroate + L-glutamate(1-) -> ADP + 7,8-Dihydrofolate + H+ + phosphate  (cytosol)
   Genes: 6666666.58844.peg.4746 and 6666666.58844.peg.4746

5. dihydrofolate reductase (DHFOR2)
   7,8-Dihydrofolate + NADP+ <-> Folate + NADPH  (cytosol)
   Genes: 6666666.58844.peg.1005 or 6666666.58844.peg.3405 or 6666666.58844.peg.2530

6. Dihydrofolate Reductase (DHFR), EC 1.5.1.3
   7,8-Dihydrofolate + H+ + NADPH <-> NADP+ + 5,6,7,8-Tetrahydrofolate  (cytosol)
   Genes: 6666666.58844.peg.1005 or 6666666.58844.peg.3405 or 6666666.58844.peg.2530

7. TetrahydrofolateL-glutamate gamma-ligase (ADP-forming) (FPGS_tm), EC 6.3.2.17
   ATP + L-glutamate(1-) + 5,6,7,8-Tetrahydrofolate -> ADP + H+ + phosphate + Tetrahydrofolyl-[Glu](2)  (cytosol)
   Genes: 6666666.58844.peg.4746 and 6666666.58844.peg.4746

8. Formate-Tetrahydrofolate Ligase (FTHFL)
   ATP + Formate + 5,6,7,8-Tetrahydrofolate -> 10-Formyltetrahydrofolate + ADP + phosphate  (cytosol)
   Genes: 6666666.58844.peg.2381

9. Folylpolyglutamate Synthetase (10Fthf) (FPGS7)
   10-Formyltetrahydrofolate + ATP + 4 L-glutamate(1-) -> 10-formyltetrahydrofolate-[Glu](5) + ADP + 3 H2O + H+ + phosphate  (cytosol)
   Genes: 6666666.58844.peg.4746 and 6666666.58844.peg.4746

10. Methenyltetrahydrofolate Cyclohydrolase (MTHFC), EC 1.5.1.15, 3.5.4.9
   H2O + 5,10-Methenyltetrahydrofolate <-> 10-Formyltetrahydrofolate + H+  (cytosol)
   Genes: (6666666.58844.peg.4471 and 6666666.58844.peg.4471) or 6666666.58844.peg.2381

11. Glutamate formiminotransferase (EC 2.1.2.5) @ Glutamate formyltransferase (GLUFORT)
   5-Formiminotetrahydrofolate + L-glutamate(1-) <-> N-Formimidoyl-L-glutamate + H+ + 5,6,7,8-Tetrahydrofolate  (cytosol)

12. dihydropteroate synthase (FOLD3), EC 2.5.1.15
   2-Amino-4-hydroxy-6-hydroxymethyl-7,8-dihydropteridine diphosphate + 4-Aminobenzoate -> Dihydropteroate + Diphosphate  (cytosol)
   Genes: 6666666.58844.peg.398

13. alkaline phosphatase (Dihydroneopterin) (AKP1), EC 3.1.3.1
   7,8-dihydroneopterin 3-triphosphate(4-) + 3 H2O -> Dihydroneopterin + 2 H+ + 3 phosphate  (cytosol)
   Genes: 6666666.58844.peg.3216 or 6666666.58844.peg.4635

14. dihydroneopterin aldolase (DHNPA)
   Dihydroneopterin -> 2-Amino-4-hydroxy-6-hydroxymethyl-7,8-dihydropteridine + glycolaldehyde  (cytosol)
   Genes: 6666666.58844.peg.399

15. 2-amino-4-hydroxy-6-hydroxymethyldihydropteridine diphosphokinase (HPPK)
   2-Amino-4-hydroxy-6-hydroxymethyl-7,8-dihydropteridine + ATP -> 2-Amino-4-hydroxy-6-hydroxymethyl-7,8-dihydropteridine diphosphate + AMP + H+  (cytosol)
   Genes: 6666666.58844.peg.400

16. 5-Formethyltetrahydrofolate Cyclo-Ligase (FTHFCL), EC 6.3.3.2
   5-formyltetrahydrofolate(2-) + ATP -> ADP + 5,10-Methenyltetrahydrofolate + phosphate  (cytosol)
   Genes: 6666666.58844.peg.4556

17. Methylenetetrahydrofolate Dehydrogenase (NADP) (MTHFD), EC 1.5.1.5
   5,10-Methylenetetrahydrofolate + NADP+ <-> 5,10-Methenyltetrahydrofolate + NADPH  (cytosol)
   Genes: 6666666.58844.peg.4471 and 6666666.58844.peg.4471

18. methylenetetrahydrofolate reductase NADPH2 (METFR)
   5-Methyltetrahydrofolate + NADP+ <-> 2 H+ + 5,10-Methylenetetrahydrofolate + NADPH  (cytosol)
   Genes: 6666666.58844.peg.4546

19. 5-Methyltetrahydrofolate:NAD+ Oxidoreductase / Ec:1.5.1.20 (r0792)
   5-Methyltetrahydrofolate + NAD+ <-> 2 H+ + 5,10-Methylenetetrahydrofolate + NADH  (cytosol)
   Genes: 6666666.58844.peg.4546

20. GTP 7, 8-8, 9-Dihydrolase (r0120), EC 3.5.4.16
   GTP + H2O -> Formamidopyrimidine nucleoside triphosphate  (cytosol)
   Genes: 6666666.58844.peg.1864

21. Formamidopyrimidine Nucleoside Triphosphate 7, 8-8, 9-Dihydrolase (r0775), EC 3.5.4.16
   Formamidopyrimidine nucleoside triphosphate + H2O -> 2,5-Diaminopyrimidine nucleoside triphosphate + Formate + H+  (cytosol)
   Genes: 6666666.58844.peg.1864

22. GTP 7, 8-8, 9-Dihydrolase (r0777), EC 3.5.4.16
   2,5-Diaminopyrimidine nucleoside triphosphate -> 2,5-Diamino-6-(5-triphosphoryl-3,4-trihydroxy-2-oxopentyl)- amino-4-oxopyrimidine  (cytosol)
   Genes: 6666666.58844.peg.1864

23. 2-Amino-4-Hydroxy-6- (Erythro-1, 2, 3-Trihydroxypropyl) Dihydropteridine Triphosphate 7, 8-8, 9-Dihydrolase (r0708), EC 3.5.4.16
   7,8-dihydroneopterin 3-triphosphate(4-) + H2O -> 2,5-Diamino-6-(5-triphosphoryl-3,4-trihydroxy-2-oxopentyl)- amino-4-oxopyrimidine  (cytosol)
   Genes: 6666666.58844.peg.1864

Genes: 6666666.58844.peg.397, 6666666.58844.peg.395, 6666666.58844.peg.396, 6666666.58844.peg.1594, 6666666.58844.peg.3216, 6666666.58844.peg.4635, 6666666.58844.peg.1005, 6666666.58844.peg.3405, 6666666.58844.peg.2530, 6666666.58844.peg.4746, 6666666.58844.peg.399, 6666666.58844.peg.398, 6666666.58844.peg.4556, 6666666.58844.peg.2381, 6666666.58844.peg.400, 6666666.58844.peg.4546, 6666666.58844.peg.4471, 6666666.58844.peg.1864